A KEGG organism pathway
Organism: Eubacterium siraeum V10Sc8a (Prokaryotes > Bacteria > Clostridia > unclassified Oscillospiraceae)
Derived from the reference map by orthology, which does not show that the pathway is active here.

[Reaction sequence 1 (genes listed for only part of it)]
Step 1: Malonyl-[acyl-carrier protein] => Malonyl-[acp] methyl ester. Reaction R09543. No gene is listed for this step.
Step 2: Malonyl-[acp] methyl ester => 3-Ketoglutaryl-[acp] methyl ester. Malonyl-[acp] methyl ester + Malonyl-[acyl-carrier protein] <=> 3-Ketoglutaryl-[acp] methyl ester + CO2 + Acyl-carrier protein (R10115, EC 2.3.1.179). Catalysed by 3-oxoacyl-[acyl-carrier-protein] synthase II: ES1_25800.
Step 3: 3-Ketoglutaryl-[acp] methyl ester => 3-Hydroxyglutaryl-[acp] methyl ester. 3-Ketoglutaryl-[acp] methyl ester + NADPH + H+ <=> 3-Hydroxyglutaryl-[acp] methyl ester + NADP+ (R10116, EC 1.1.1.100). Catalysed by 3-oxoacyl-[acyl-carrier protein] reductase: ES1_18760, ES1_25810.
Step 4: 3-Hydroxyglutaryl-[acp] methyl ester => Enoylglutaryl-[acp] methyl ester. 3-Hydroxyglutaryl-[acp] methyl ester <=> Enoylglutaryl-[acp] methyl ester + H2O (R10117, EC 4.2.1.59). Catalysed by 3-hydroxyacyl-[acyl-carrier-protein] dehydratase: ES1_25780.
Step 5: Enoylglutaryl-[acp] methyl ester => Glutaryl-[acp] methyl ester. Reaction R10118. No gene is listed for this step.
Step 6: Glutaryl-[acp] methyl ester => 3-Ketopimeloyl-[acp] methyl ester. Glutaryl-[acp] methyl ester + Malonyl-[acyl-carrier protein] <=> 3-Ketopimeloyl-[acp] methyl ester + CO2 + Acyl-carrier protein (R10119, EC 2.3.1.179). Catalysed by 3-oxoacyl-[acyl-carrier-protein] synthase II: ES1_25800.
Step 7: 3-Ketopimeloyl-[acp] methyl ester => 3-Hydroxypimeloyl-[acp] methyl ester. 3-Ketopimeloyl-[acp] methyl ester + NADPH + H+ <=> 3-Hydroxypimeloyl-[acp] methyl ester + NADP+ (R10120, EC 1.1.1.100). Catalysed by 3-oxoacyl-[acyl-carrier protein] reductase: ES1_18760, ES1_25810.
Step 8: 3-Hydroxypimeloyl-[acp] methyl ester => Enoylpimeloyl-[acp] methyl ester. 3-Hydroxypimeloyl-[acp] methyl ester <=> Enoylpimeloyl-[acp] methyl ester + H2O (R10121, EC 4.2.1.59). Catalysed by 3-hydroxyacyl-[acyl-carrier-protein] dehydratase: ES1_25780.
Step 9: Enoylpimeloyl-[acp] methyl ester => Pimeloyl-[acyl-carrier protein] methyl ester. Reaction R10122. No gene is listed for this step.
Step 10: Pimeloyl-[acyl-carrier protein] methyl ester => Pimeloyl-[acyl-carrier protein]. Reaction R09725. No gene is listed for this step.

[Reaction sequence 2 (genes listed for only part of it)]
Step 1: L-Glutamine => Carbamoyl phosphate. 2 ATP + L-Glutamine + HCO3- + H2O <=> 2 ADP + Orthophosphate + L-Glutamate + Carbamoyl phosphate (R00575, EC 6.3.5.5). Catalysed by carbamoyl-phosphate synthase large subunit: ES1_01860, ES1_13440, ES1_14610; carbamoyl-phosphate synthase small subunit: ES1_01870.
Step 2: Carbamoyl phosphate => N-Carbamoyl-L-aspartate. Carbamoyl phosphate + L-Aspartate <=> Orthophosphate + N-Carbamoyl-L-aspartate (R01397, EC 2.1.3.2). Catalysed by aspartate carbamoyltransferase catalytic subunit: ES1_03480.
Step 3: N-Carbamoyl-L-aspartate => (S)-Dihydroorotate. Reaction R01993. No gene is listed for this step.
Step 4: (S)-Dihydroorotate => Orotate. (S)-Dihydroorotate + NAD+ <=> Orotate + H+ + NADH (R01869, EC 1.3.1.14). Catalysed by dihydroorotate dehydrogenase electron transfer subunit: ES1_01840; dihydroorotate dehydrogenase (NAD+) catalytic subunit: ES1_01830.
Step 5: Orotate + 5-Phospho-alpha-D-ribose 1-diphosphate => Orotidine 5'-phosphate. Orotidine 5'-phosphate + Diphosphate <=> Orotate + 5-Phospho-alpha-D-ribose 1-diphosphate (R01870, EC 2.4.2.10). Catalysed by orotate phosphoribosyltransferase: ES1_15860.
Step 6: Orotidine 5'-phosphate => UMP. Orotidine 5'-phosphate <=> UMP + CO2 (R00965, EC 4.1.1.23). Catalysed by orotidine-5'-phosphate decarboxylase: ES1_01880.

[Reaction sequence 3 (genes listed for only part of it)]
Step 1: L-Aspartate => Iminoaspartate. L-Aspartate + Oxygen <=> Iminoaspartate + Hydrogen peroxide (R00481, EC 1.4.3.16). Catalysed by L-aspartate oxidase: ES1_08720.
Step 2: Iminoaspartate => Quinolinate. Reaction R04292. No gene is listed for this step.
Step 3: Quinolinate => Nicotinate D-ribonucleotide. Nicotinate D-ribonucleotide + Diphosphate + CO2 <=> Quinolinate + 5-Phospho-alpha-D-ribose 1-diphosphate (R03348, EC 2.4.2.19). Catalysed by nicotinate-nucleotide pyrophosphorylase (carboxylating): ES1_08710.
Step 4: Nicotinate D-ribonucleotide => Deamino-NAD+. ATP + Nicotinate D-ribonucleotide <=> Diphosphate + Deamino-NAD+ (R03005, EC 2.7.7.18). Catalysed by nicotinate-nucleotide adenylyltransferase: ES1_12080.
Step 5: Deamino-NAD+ => NAD+. ATP + Deamino-NAD+ + L-Glutamine + H2O <=> AMP + Diphosphate + NAD+ + L-Glutamate (R00257, EC 6.3.5.1). Catalysed by NAD+ synthase (glutamine-hydrolysing): ES1_22930.

[Reaction sequence 4 (genes listed for only part of it)]
Step 1: IMP => N6-(1,2-Dicarboxyethyl)-AMP. GTP + IMP + L-Aspartate <=> GDP + Orthophosphate + N6-(1,2-Dicarboxyethyl)-AMP (R01135, EC 6.3.4.4). Catalysed by adenylosuccinate synthase: ES1_16350.
Step 2: N6-(1,2-Dicarboxyethyl)-AMP => AMP. N6-(1,2-Dicarboxyethyl)-AMP <=> Fumarate + AMP (R01083, EC 4.3.2.2). Catalysed by adenylosuccinate lyase: ES1_24290.
Step 3: AMP => ADP. ATP + AMP <=> 2 ADP (R00127, EC 2.7.4.3). Catalysed by adenylate kinase: ES1_24560.
Step 4: ADP => ATP. Reaction R00331. No gene is listed for this step.

[Reaction sequence 5 (genes listed for only part of it)]
Step 1: UMP <=> UDP. ATP + UMP <=> ADP + UDP (R00158, EC 2.7.4.22). Catalysed by uridylate kinase: ES1_22130.
Step 2: UDP <=> UTP. Reaction R00156. No gene is listed for this step.
Step 3: UTP => CTP. ATP + UTP + Ammonia <=> ADP + Orthophosphate + CTP (R00571, EC 6.3.4.2). Catalysed by CTP synthase: ES1_03000. Alternatively: ATP + UTP + L-Glutamine + H2O <=> ADP + Orthophosphate + CTP + L-Glutamate (R00573, EC 6.3.4.2). Catalysed by CTP synthase: ES1_03000.
Step 4: CTP <=> CDP. Reaction R00570. No gene is listed for this step.

[Reaction sequence 6 (genes listed for only part of it)]
Step 1: Tetrahydrofolate => 5,10-Methylenetetrahydrofolate. Reaction R00945. No gene is listed for this step.
Step 2: 5,10-Methylenetetrahydrofolate <=> 5,10-Methenyltetrahydrofolate. 5,10-Methylenetetrahydrofolate + NADP+ <=> 5,10-Methenyltetrahydrofolate + NADPH (R01220, EC 1.5.1.5). Catalysed by methylenetetrahydrofolate dehydrogenase (NADP+) / methenyltetrahydrofolate cyclohydrolase: ES1_21390.
Step 3: 5,10-Methenyltetrahydrofolate <=> 10-Formyltetrahydrofolate. 5,10-Methenyltetrahydrofolate + H2O <=> 10-Formyltetrahydrofolate + H+ (R01655, EC 3.5.4.9). Catalysed by methylenetetrahydrofolate dehydrogenase (NADP+) / methenyltetrahydrofolate cyclohydrolase: ES1_21390.
Step 4: 10-Formyltetrahydrofolate => Tetrahydrofolate. Tetrahydrofolate + Formate + ATP <=> ADP + Orthophosphate + 10-Formyltetrahydrofolate (R00943, EC 6.3.4.3). Catalysed by formate--tetrahydrofolate ligase: ES1_04400.

[Reaction sequence 7 (genes listed for only part of it)]
Step 1: Pantothenate => D-4'-Phosphopantothenate. ATP + Pantothenate <=> ADP + D-4'-Phosphopantothenate (R03018, EC 2.7.1.33). Catalysed by type III pantothenate kinase: ES1_25490.
Step 2: D-4'-Phosphopantothenate => (R)-4'-Phosphopantothenoyl-L-cysteine. Reaction R04230 or R04231. No gene is listed for this step.
Step 3: (R)-4'-Phosphopantothenoyl-L-cysteine => Pantetheine 4'-phosphate. Reaction R03269. No gene is listed for this step.
Step 4: Pantetheine 4'-phosphate => Dephospho-CoA. ATP + Pantetheine 4'-phosphate <=> Diphosphate + Dephospho-CoA (R03035, EC 2.7.7.3). Catalysed by pantetheine-phosphate adenylyltransferase: ES1_15930.
Step 5: Dephospho-CoA => CoA. ATP + Dephospho-CoA <=> ADP + CoA (R00130, EC 2.7.1.24). Catalysed by dephospho-CoA kinase: ES1_20000.

[Further reactions]
  L-Glutamate => L-Glutamyl-tRNA(Glu). tRNA(Glu) + L-Glutamate + ATP <=> L-Glutamyl-tRNA(Glu) + Diphosphate + AMP (R05578, EC 6.1.1.17). Catalysed by glutamyl-tRNA synthetase: ES1_25470.
  Adenylyl-[sulfur-carrier protein] => Thiocarboxy-[sulfur-carrier protein]. [Enzyme]-S-sulfanylcysteine + Adenylyl-[sulfur-carrier protein] + Reduced acceptor <=> AMP + Thiocarboxy-[sulfur-carrier protein] + [Enzyme]-cysteine + Acceptor (R07461, EC 2.8.1.4). Catalysed by tRNA uracil 4-sulfurtransferase: ES1_04310.
  L-Tyrosine => Iminoglycine. L-Tyrosine + S-Adenosyl-L-methionine + Reduced acceptor <=> Iminoglycine + 4-Cresol + 5'-Deoxyadenosine + L-Methionine + Acceptor (R10246, EC 4.1.99.19). Catalysed by 2-iminoacetate synthase: ES1_19410.
  4-Amino-2-methyl-5-(phosphooxymethyl)pyrimidine => 4-Amino-5-hydroxymethyl-2-methylpyrimidine diphosphate. ATP + 4-Amino-2-methyl-5-(phosphooxymethyl)pyrimidine <=> ADP + 4-Amino-5-hydroxymethyl-2-methylpyrimidine diphosphate (R04509, EC 2.7.4.7). Catalysed by hydroxymethylpyrimidine/phosphomethylpyrimidine kinase: ES1_22400.
  4-Amino-5-hydroxymethyl-2-methylpyrimidine diphosphate + 2-(2-Carboxy-4-methylthiazol-5-yl)ethyl phosphate => Thiamin monophosphate. 4-Amino-5-hydroxymethyl-2-methylpyrimidine diphosphate + 2-(2-Carboxy-4-methylthiazol-5-yl)ethyl phosphate <=> Thiamin monophosphate + Diphosphate + CO2 (R10712, EC 2.5.1.3). Catalysed by thiamine-phosphate pyrophosphorylase: ES1_22410.
  N1-(5-Phospho-alpha-D-ribosyl)-5,6-dimethylbenzimidazole => alpha-Ribazole. N1-(5-Phospho-alpha-D-ribosyl)-5,6-dimethylbenzimidazole + H2O <=> alpha-Ribazole + Orthophosphate (R04594, EC 3.1.3.73). Catalysed by alpha-ribazole phosphatase: ES1_17030.
  D-Fructose 6-phosphate => D-Mannose 6-phosphate. D-Mannose 6-phosphate <=> D-Fructose 6-phosphate (R00772, EC 5.3.1.8). Catalysed by mannose-6-phosphate isomerase: ES1_17460.
  Dihydropteroate => Dihydrofolate. ATP + Dihydropteroate + L-Glutamate <=> ADP + Orthophosphate + Dihydrofolate (R02237, EC 6.3.2.12, 6.3.2.17). Catalysed by dihydrofolate synthase / folylpolyglutamate synthase: ES1_24930.
  Dihydrofolate <=> Tetrahydrofolate. Tetrahydrofolate + NAD+ <=> Dihydrofolate + NADH + H+ (R00936, EC 1.5.1.3). Catalysed by dihydrofolate reductase: ES1_12260.
  Dihydrofolate <=> Tetrahydrofolate. Tetrahydrofolate + NADP+ <=> Dihydrofolate + NADPH + H+ (R00939, EC 1.5.1.3). Catalysed by dihydrofolate reductase: ES1_12260.
  D-Glucose 1-phosphate => UDP-glucose. UTP + D-Glucose 1-phosphate <=> Diphosphate + UDP-glucose (R00289, EC 2.7.7.9). Catalysed by UTP--glucose-1-phosphate uridylyltransferase: ES1_07540.
  2-Oxo-3-hydroxy-4-phosphobutanoate <=> O-Phospho-4-hydroxy-L-threonine. O-Phospho-4-hydroxy-L-threonine + 2-Oxoglutarate <=> 2-Oxo-3-hydroxy-4-phosphobutanoate + L-Glutamate (R05085, EC 2.6.1.52). Catalysed by phosphoserine aminotransferase: ES1_02460.
  Thiamine => Thiamin diphosphate. ATP + Thiamine <=> AMP + Thiamin diphosphate (R00619, EC 2.7.6.2). Catalysed by thiamine pyrophosphokinase: ES1_20530.
  L-Valine <=> 3-Methyl-2-oxobutanoic acid. L-Valine + 2-Oxoglutarate <=> 3-Methyl-2-oxobutanoic acid + L-Glutamate (R01214, EC 2.6.1.42). Catalysed by branched-chain amino acid aminotransferase: ES1_03840.
  D-Ribose 5-phosphate + D-Glyceraldehyde 3-phosphate + L-Glutamine => Pyridoxal phosphate. D-Ribose 5-phosphate + D-Glyceraldehyde 3-phosphate + L-Glutamine <=> Pyridoxal phosphate + L-Glutamate + 3 H2O + Orthophosphate (R10089, EC 4.3.3.6). Catalysed by pyridoxal 5'-phosphate synthase pdxS subunit: ES1_25580; pyridoxal 5'-phosphate synthase pdxT subunit: ES1_25590.
  4-Methyl-5-(2-phosphooxyethyl)thiazole + 4-Amino-5-hydroxymethyl-2-methylpyrimidine diphosphate => Thiamin monophosphate. 4-Amino-5-hydroxymethyl-2-methylpyrimidine diphosphate + 4-Methyl-5-(2-phosphooxyethyl)thiazole <=> Diphosphate + Thiamin monophosphate (R03223, EC 2.5.1.3). Catalysed by thiamine-phosphate pyrophosphorylase: ES1_22410.
  NAD+ => NADP+. ATP + NAD+ <=> ADP + NADP+ (R00104, EC 2.7.1.23). Catalysed by NAD+ kinase: ES1_16470.
  Dihydrofolate <=> Folate. Dihydrofolate + NAD+ <=> Folate + NADH + H+ (R02235, EC 1.5.1.3). Catalysed by dihydrofolate reductase: ES1_12260.
  Folate => Tetrahydrofolate. Tetrahydrofolate + 2 NAD+ <=> Folate + 2 NADH + 2 H+ (R00937, EC 1.5.1.3). Catalysed by dihydrofolate reductase: ES1_12260.
  Tetrahydrofolate <=> THF-L-glutamate. ATP + Tetrahydrofolate + L-Glutamate <=> ADP + Orthophosphate + THF-L-glutamate (R00942, EC 6.3.2.17). Catalysed by dihydrofolate synthase / folylpolyglutamate synthase: ES1_24930.
  Folate => Tetrahydrofolate. Tetrahydrofolate + 2 NADP+ <=> Folate + 2 NADPH + 2 H+ (R00940, EC 1.5.1.3). Catalysed by dihydrofolate reductase: ES1_12260.
  Dihydrofolate <=> Folate. Dihydrofolate + NADP+ <=> Folate + NADPH + H+ (R02236, EC 1.5.1.3). Catalysed by dihydrofolate reductase: ES1_12260.
  4-Amino-5-hydroxymethyl-2-methylpyrimidine => 4-Amino-2-methyl-5-(phosphooxymethyl)pyrimidine. ATP + 4-Amino-5-hydroxymethyl-2-methylpyrimidine <=> ADP + 4-Amino-2-methyl-5-(phosphooxymethyl)pyrimidine (R03471, EC 2.7.1.49). Catalysed by hydroxymethylpyrimidine/phosphomethylpyrimidine kinase: ES1_22400.
  5-(2-Hydroxyethyl)-4-methylthiazole => 4-Methyl-5-(2-phosphooxyethyl)thiazole. ATP + 5-(2-Hydroxyethyl)-4-methylthiazole <=> ADP + 4-Methyl-5-(2-phosphooxyethyl)thiazole (R04448, EC 2.7.1.50). Catalysed by hydroxyethylthiazole kinase: ES1_06640.
  Pyridoxal <=> Pyridoxal phosphate. ATP + Pyridoxal <=> ADP + Pyridoxal phosphate (R00174, EC 2.7.1.35). Catalysed by pyridoxine kinase: ES1_12900.
  L-Methionine => S-Adenosyl-L-methionine. Orthophosphate + Diphosphate + S-Adenosyl-L-methionine <=> ATP + L-Methionine + H2O (R00177, EC 2.5.1.6). Catalysed by S-adenosylmethionine synthetase: ES1_03110, ES1_04870.
  Nicotinate => Nicotinate D-ribonucleotide. Nicotinate D-ribonucleotide + Diphosphate + ADP + Orthophosphate <=> Nicotinate + 5-Phospho-alpha-D-ribose 1-diphosphate + ATP + H2O + H+ (R01724, EC 6.3.4.21). Catalysed by nicotinate phosphoribosyltransferase: ES1_20230.
  Pyridoxine <=> Pyridoxine phosphate. ATP + Pyridoxine <=> ADP + Pyridoxine phosphate (R01909, EC 2.7.1.35). Catalysed by pyridoxine kinase: ES1_12900.
  L-Cysteine => [Enzyme]-S-sulfanylcysteine. [Enzyme]-cysteine + L-Cysteine <=> [Enzyme]-S-sulfanylcysteine + L-Alanine (R07460, EC 2.8.1.7). Catalysed by cysteine desulfurase: ES1_02120.
  7,8-Dihydrobiopterin => Tetrahydrobiopterin. Tetrahydrobiopterin + NADP+ <=> 7,8-Dihydrobiopterin + NADPH + H+ (R11765, EC 1.5.1.3). Catalysed by dihydrofolate reductase: ES1_12260.
  THF-polyglutamate <=> THF-polyglutamate. ATP + THF-polyglutamate(n) + L-Glutamate <=> ADP + Orthophosphate + THF-polyglutamate(n+1) (R04241, EC 6.3.2.17). Catalysed by dihydrofolate synthase / folylpolyglutamate synthase: ES1_24930.

Name of this pathway: Biosynthesis of cofactors - Eubacterium siraeum V10Sc8a
KEGG pathway esr01240
Class: Pathway map

[Modules complete in this genome]
  Pyridoxal phosphate biosynthesis, R5P + glyceraldehyde-3P + glutamine => pyridoxal-P (M00916)
